Pentose and glucuronate interconversions in Escherichia coli KTE134
Subsystem of AGORA2 Escherichia coli KTE134, a genome-scale metabolic model of Escherichia coli KTE134, version 2.01. It holds 30 reactions and 50 genes.

1. 2-dehydro-3-deoxy-D-pentonate aldolase (2DDPENGAL)
   2-Dehydro-3-deoxy-L-pentonate <=> glycolaldehyde + Pyruvate  (cytosol)
   Genes: WP_001198726.1

2. 2-Dehydro-3-deoxy-D-fuconate glycolaldehyde (DHDOFGA)
   2-Dehydro-3-deoxy-D-fuconate <=> (R)-lactaldehyde + Pyruvate  (cytosol)
   Genes: WP_001198726.1

3. lacaldehyde reductase (R-propane-1,2-diol forming) (LCARR), EC 1.1.1.77
   H+ + (R)-lactaldehyde + NADH <=> (R)-propane-1,2-diol + NAD+  (cytosol)
   Genes: WP_000013588.1 or A1YK_RS15980

4. arabinose-5-phosphate isomerase (A5PISO), EC 5.3.1.13
   D-ribulose 5-phosphate(2-) <=> D-Arabinose 5-phosphate  (cytosol)
   Genes: (A1YK_RS17265 or A1YK_RS18495) or A1YK_RS16195

5. ATP:D-arabinose 5-phosphotransferase (ARABDPT)
   D-Arabinose + ATP <=> ADP + D-Arabinose 5-phosphate + H+  (cytosol)
   Genes: A1YK_RS21105

6. altronate hydrolase (ALTRH), EC 4.2.1.7
   D-Altronate => 2-Dehydro-3-deoxy-D-gluconate + H2O  (cytosol)
   Genes: A1YK_RS17980 or WP_001199383.1

7. 2-dehydro-3-deoxygluconokinase (DDGLK), EC 2.7.1.178, 2.7.1.45
   2-Dehydro-3-deoxy-D-gluconate + ATP => 2-Dehydro-3-deoxy-D-gluconate 6-phosphate + ADP + H+  (cytosol)
   Genes: A1YK_RS20175

8. 2-deoxy-D-gluconate 3-dehydrogenase (DGC3D2)
   2-Dehydro-3-deoxy-D-gluconate + NAD+ <=> 2,5-Diketo-3-deoxy-D-gluconate + H+ + NADH  (cytosol)
   Genes: A1YK_RS16190 or WP_000603526.1

9. L-arabinose isomerase (ARAI), EC 5.3.1.4
   L-arabinose <=> L-Ribulose  (cytosol)
   Genes: (A1YK_RS12090 or WP_000151722.1) or (A1YK_RS03720 or WP_001170697.1 or A1YK_RS01310)

10. 2-deoxy-D-gluconate 3-dehydrogenase (DOGDH)
   2-Deoxy-D-gluconate + NAD+ <=> 3-Dehydro-2-deoxy-D-gluconate + H+ + NADH  (cytosol)
   Genes: WP_000603526.1 or A1YK_RS16190

11. D ribose aldose ketose isomerase (DRIBI)
   D-ribose <=> D-ribulose  (cytosol)
   Genes: A1YK_RS05495

12. L-Galactono-1,4-lactone:oxygen 3-oxidoreductase (GLACOR)
   L-Galactono-1,4-lactone + O2 <=> L-ascorbate + Hydrogen peroxide + H+  (cytosol)
   Genes: WP_000853963.1

13. D-Gluconate:NAD+ 5-oxidoreductase (GLCNOR)
   D-gluconate + NAD+ <=> 5-Dehydro-D-gluconate + H+ + NADH  (cytosol)
   Genes: WP_000998695.1

14. D-Galactono-1,4-lactone hydroxyacylhydrolase (GLHAH)
   gamma-D-Galactonolactone + H2O <=> D-Galactonate + H+  (cytosol)
   Genes: WP_000635534.1

15. ATP:D-galacturonate 1-phosphotransferase (GLRNTPT)
   ATP + D-Galacturonate <=> ADP + D-Galacturonate 1-phosphate  (cytosol)
   Genes: WP_001295424.1

16. glucuronate isomerase (D-glucuronate) (GUI1), EC 5.3.1.12
   D-glucuronate <=> D-Fructuronate  (cytosol)
   Genes: (WP_000187438.1 or A1YK_RS17985) or WP_000586468.1

17. Mannonate oxidoreductase (MANAO), EC 1.1.1.57
   D-Mannonate + NAD+ <=> D-Fructuronate + H+ + NADH  (cytosol)
   Genes: A1YK_RS24275 or WP_000208205.1 or WP_001091919.1 or A1YK_RS04080 or WP_000527819.1

18. glucuronate isomerase (D-galacturonate) (GUI2), EC 5.3.1.12
   D-Galacturonate <=> D-Tagaturonate  (cytosol)
   Genes: (WP_000187438.1 or A1YK_RS17985) or WP_000586468.1

19. tagaturonate reductase (TAGURr), EC 1.1.1.58
   D-Altronate + NAD+ <=> H+ + NADH + D-Tagaturonate  (cytosol)
   Genes: A1YK_RS04185 or WP_000854634.1

20. 3-keto-L-gulonate 6-phosphate decarboxylase (KG6PDC), EC 4.1.1.85
   3-keto-L-gulonate-6-phosphate + H+ => CO2 + L-Xylulose 5-phosphate  (cytosol)
   Genes: A1YK_RS23555

21. L-ribulose-5-phosphate 3-epimerase (RB5PE), EC 5.1.3.22, 5.-.-.-
   L-Ribulose 5-phosphate <=> L-Xylulose 5-phosphate  (cytosol)
   Genes: 1182717.3.1152_38.peg

22. D-mannonate hydrolyase (MNNH), EC 4.2.1.8
   D-Mannonate => 2-Dehydro-3-deoxy-D-gluconate + H2O  (cytosol)
   Genes: WP_000438562.1 or A1YK_RS24270

23. ATP:D-ribulose-5-phosphate 1-phosphotransferase (PRKIN), EC 2.7.1.19
   ATP + D-ribulose 5-phosphate(2-) <=> ADP + H+ + D-Ribulose 1,5-bisphosphate  (cytosol)
   Genes: WP_001274680.1 or A1YK_RS12465

24. L-ribulose-phosphate 4-epimerase (RBP4E), EC 5.1.3.4
   L-Ribulose 5-phosphate <=> D-xylulose 5-phosphate(2-)  (cytosol)
   Genes: WP_000888652.1 or WP_000893130.1 or A1YK_RS12095

25. Rhamnulokinase (RMK2), EC 2.7.1.5
   ATP + L-xylulose <=> ADP + H+ + L-Xylulose 1-phosphate  (cytosol)
   Genes: A1YK_RS22110 or WP_000144068.1

26. UDP-glucose 4,6-hydro-lyase (UDP-4-dehydro-6-deoxy-D-glucose-forming) (UDPG46HL)
   UDPglucose <=> H2O + UDP-4-dehydro-6-deoxy-D-glucose  (cytosol)
   Genes: WP_000438562.1 or A1YK_RS24270

27. UDPglucoseNAD+ oxidoreductase (UDPGDr), EC 1.1.1.22
   H2O + 2 NAD+ + UDPglucose <=> 3 H+ + 2 NADH + UDP-D-glucuronate  (cytosol)
   Genes: A1YK_RS03620 or WP_000704867.1

28. xylose isomerase (XYLI1), EC 5.3.1.5
   aldehydo-D-xylose <=> D-xylulose  (cytosol)
   Genes: (A1YK_RS20395 or WP_001149573.1) or (WP_000789993.1 or A1YK_RS22730)

29. 3-Dehydro-L-gulonate:NAD+ 2-oxidoreductase (3DGUR), EC 1.1.1.130
   3-dehydro-L-gulonate + NADP+ <=> (4R,5S)-4,5,6-trihydroxy-2,3-dioxohexanoate + H+ + NADPH  (cytosol)
   Genes: A1YK_RS20445 or A1YK_RS20445

30. 2,3 dioxo-L-gulonate reductase (DOGULNR), EC 1.1.1.-
   (4R,5S)-4,5,6-trihydroxy-2,3-dioxohexanoate + H+ + NADH => 3-dehydro-L-gulonate + NAD+  (cytosol)
   Genes: A1YK_RS20445 or A1YK_RS20445

Genes: WP_001198726.1, A1YK_RS20445, A1YK_RS17265, A1YK_RS18495, A1YK_RS16195, A1YK_RS17980, WP_001199383.1, A1YK_RS21105, A1YK_RS12090, WP_000151722.1, A1YK_RS03720, WP_001170697.1, A1YK_RS01310, A1YK_RS20175, A1YK_RS16190, WP_000603526.1, A1YK_RS05495, WP_000853963.1, WP_000998695.1, WP_000635534.1, WP_001295424.1, WP_000187438.1, A1YK_RS17985, WP_000586468.1, A1YK_RS23555, WP_000013588.1, A1YK_RS15980, A1YK_RS24275, WP_000208205.1, WP_001091919.1, A1YK_RS04080, WP_000527819.1, WP_000438562.1, A1YK_RS24270, WP_001274680.1, A1YK_RS12465, 1182717.3.1152_38.peg, WP_000888652.1, WP_000893130.1, A1YK_RS12095, A1YK_RS22110, WP_000144068.1, A1YK_RS04185, WP_000854634.1, A1YK_RS03620, WP_000704867.1, A1YK_RS20395, WP_001149573.1, WP_000789993.1, A1YK_RS22730